Cardiolipin Biosynthesis CL(15:0/15:0/a-21:0/23:0) (SMP0204534)

Organism: Homo sapiens
Category: Metabolic

Summary:
Cardiolipin (CL) is an important component of the inner mitochondrial membrane where it constitutes about 20% of the total lipid composition. It is essential for the optimal function of numerous enzymes that are involved in mitochondrial energy metabolism (Wikipedia). Cardiolipin biosynthesis occurs mainly in the mitochondria, but there also exists an alternative synthesis route for CDP-diacylglycerol that takes place in the endoplasmic reticulum. This second route may supplement this pathway. All membrane-localized enzymes are coloured dark green in the image. First, dihydroxyacetone phosphate (or glycerone phosphate) from glycolysis is used by the cytosolic enzyme glycerol-3-phosphate dehydrogenase [NAD(+)] to synthesize sn-glycerol 3-phosphate. Second, the mitochondrial outer membrane enzyme glycerol-3-phosphate acyltransferase esterifies an acyl-group to the sn-1 position of sn-glycerol 3-phosphate to form 1-acyl-sn-glycerol 3-phosphate (lysophosphatidic acid or LPA). Third, the enzyme 1-acyl-sn-glycerol-3-phosphate acyltransferase converts LPA into phosphatidic acid (PA or 1,2-diacyl-sn-glycerol 3-phosphate) by esterifying an acyl-group to the sn-2 position of the glycerol backbone. PA is then transferred to the inner mitochondrial membrane to continue cardiolipin synthesis. Fourth, magnesium-dependent phosphatidate cytidylyltransferase catalyzes the conversion of PA into CDP-diacylglycerol. Fifth, CDP-diacylglycerol--glycerol-3-phosphate 3-phosphatidyltransferase synthesizes phosphatidylglycerophosphate (PGP). Sixth, phosphatidylglycerophosphatase and protein-tyrosine phosphatase dephosphorylates PGP to form phosphatidylglycerol (PG). Last, cardiolipin synthase catalyzes the synthesis of cardiolipin by transferring a phosphatidyl group from a second CDP-diacylglycerol to PG. It requires a divalent metal cation cofactor.

References:
PMID 16678169, PMID 21173190, PMID 22409430, PMID 18238778, PMID 16460752, PMID 24549054, PMID 7772607, PMID 14702039, PMID 17974005